One subsystem of SRR9205575.asm1 (Gibbons-Lab/2021_microbiome_course_data), a genome-scale metabolic model of an organism or community that the file does not name: 17 reactions and 17 genes.
The model file names no subsystems; reactions are grouped by the subsystem or pathway that their identifiers have in BiGG, VMH, KEGG or MetaCyc, so a group may be only a fragment of its pathway.

reaction | equation | compartment | EC | gene rule | PMID
AAAN | Acetaldehyde + Acetyl-CoA + H+ + NADH <=> S-acetoin + CoA + NAD+ | cytosol | - | k141_41_217 and k141_92_158 | -
Alcohol dehydrogenase (butanol) NADP depnedent | Butanol + NADP+ => Butanal + H+ + NADPH | cytosol | 1.1.1.-, 1.1.1.1, 1.1.1.188, 1.1.1.2, 1.1.1.21 | k141_47_168 | -
Butanol synthase | Butanal + H+ + NADH <=> 1-Butanol + NAD+ | cytosol | 1.1.1.- | k141_24_59 or k141_47_168 or k141_63_54 or k141_68_409 | -
Butanol synthase (NADPH) | Butanal + H+ + NADPH => 1-Butanol + NADP+ | cytosol | 1.1.1.-, 1.1.1.1, 1.1.1.188, 1.1.1.2, 1.1.1.21 | k141_47_168 | -
3-HYDROXYBUTYRATE-DEHYDROGENASE-RXN | (R)-3-Hydroxybutanoate + NAD+ <=> Acetoacetate + H+ + NADH | cytosol | 1.1.1.30 | k141_66_15 or k141_68_427 | -
R R  butanediol dehydrogenase | R R 2 3 Butanediol + NAD+ <=> R Acetoin + H+ + NADH | cytosol | 1.1.1.4 | k141_24_75 or k141_95_134 | -
Acetoin dehydrogenase | R Acetoin + NAD+ => Diacetyl + H+ + NADH | cytosol | 1.1.1.303 | k141_66_15 | -
ACTD_1 | Diacetyl + NADH + H+ => R Acetoin + NAD+ | cytosol | - | k141_47_171 | -
Acetoin dehydrogenase | R Acetoin + NADP+ => Diacetyl + H+ + NADPH | cytosol | - | k141_66_15 | -
SAOR | Diacetyl + NADH + H+ => S-acetoin + NAD+ | cytosol | - | k141_47_171 | -
Butyrate kinase | ATP + Butyrate (n-C4:0) <=> ADP + Butanoyl phosphate | cytosol | 2.7.2.7 | k141_57_27 | -
Phosphate butyryltransferase | Butanoyl-CoA + Phosphate <=> Butanoyl phosphate + CoA | cytosol | 2.3.1.19 | k141_47_82 or k141_57_28 | -
HCO3 equilibration reaction | CO2 + H2O <=> H+ + Bicarbonate | cytosol | 4.2.1.1 | k141_46_8 or k141_92_152 (can also be spontaneous) | -
T2ECR | Crotonoyl-CoA + H+ + NADPH => Butanoyl-CoA + NADP+ | cytosol | - | k141_69_17 | -
BNOCA | Butanoyl-CoA + H+ + NADPH => Butanal + CoA + NADP+ | cytosol | - | k141_47_168 | -
Butyryl-coA reductase (NADH) | Butanoyl-CoA + H+ + NADH => Butanal + CoA + NAD+ | cytosol | 1.2.1.10, 1.2.1.57, 1.2.1.87 | k141_47_168 | -
VACOAI_2 | 4 H+ + Vinylacetyl-CoA <=> Crotonyl-CoA | cytosol | - | - | -

Genes: k141_41_217, k141_92_158, k141_66_15, k141_47_171, k141_47_168, k141_68_427, k141_24_75, k141_95_134, k141_24_59, k141_63_54, k141_68_409, k141_57_27, k141_46_8, k141_92_152, k141_47_82, k141_57_28, k141_69_17

Subsystem: Butanoate metabolism